. (ModelSEED/MicrobiomeNotebooks): Pentose and glucuronate interconversions
Organism: an organism or community that the file does not name
10 reactions and 12 genes.
The model file names no subsystems; reactions are grouped by the subsystem or pathway that their identifiers have in BiGG, VMH, KEGG or MetaCyc, so a group may be only a fragment of its pathway.

1. UDP-glucose:NAD+ 6-oxidoreductase (rxn00211_c0), EC 1.1.1.22
   H2O + 2 NAD + UDP-glucose ⇌ 2 NADH + 3 H+ + UDPglucuronate  (cytosol)
   Genes: HPMDBE_00630 or HPMDBE_00635 or HPMDBE_08090 or HPMDBE_08390 or HPMDBE_10065

2. D-xylose aldose-ketose-isomerase (rxn01044_c0), EC 5.3.1.5
   Xylose ⇌ D-Lyxulose  (cytosol)
   Genes: HPMDBE_04870

3. ATP:D-xylulose 5-phosphotransferase (rxn01199_c0), EC 2.7.1.17
   ATP + D-Lyxulose → ADP + H+ + D-Xylulose5-phosphate  (cytosol)
   Genes: HPMDBE_04865

4. D-Galacturonate aldose-ketose-isomerase (rxn01457_c0), EC 5.3.1.12
   D-Galacturonate ⇌ D-Tagaturonate  (cytosol)
   Genes: HPMDBE_18430

5. D-Galacturonate aldose-ketose-isomerase (rxn15293_c0), EC 5.3.1.12
   galacturonate ⇌ D-Tagaturonate  (cytosol)
   Genes: HPMDBE_18430

6. ATP:L-xylulose 1-phosphotransferase (rxn01390_c0), EC 2.7.1.5
   ATP + L-Lyxulose → ADP + H+ + L-Xylulose 1-phosphate  (cytosol)
   Genes: HPMDBE_07640

7. D-Mannonate:NAD+ 5-oxidoreductase (rxn01775_c0), EC 1.1.1.57
   NAD + D-Mannonate ⇌ NADH + H+ + D-Fructuronate  (cytosol)
   Genes: HPMDBE_10360

8. D-glucuronate aldose-ketose-isomerase (rxn01080_c0), EC 5.3.1.12
   Glucuronate ⇌ D-Fructuronate  (cytosol)
   Genes: HPMDBE_18430

9. D-mannonate hydro-lyase (rxn03885_c0), EC 4.2.1.8
   D-Mannonate → H2O + 2-keto-3-deoxygluconate  (cytosol)
   Genes: HPMDBE_10365

10. L-lyxose aldose-ketose-isomerase (rxn01394_c0), EC 5.3.1.-
   L-Lyxulose ⇌ L-Lyxose  (cytosol)
   Genes: HPMDBE_07635

Genes: HPMDBE_00630, HPMDBE_00635, HPMDBE_08090, HPMDBE_08390, HPMDBE_10065, HPMDBE_04865, HPMDBE_04870, HPMDBE_18430, HPMDBE_07640, HPMDBE_10360, HPMDBE_10365, HPMDBE_07635